Purine metabolism in Lentilactobacillus senioris DSM 24302 = JCM 17472
Subsystem of Lactobacillus senioris DSM 24302 = JCM 17472 (Tjmoutinho/Lactobacillus), a genome-scale metabolic model of Lentilactobacillus senioris DSM 24302 = JCM 17472. It holds 46 reactions and 33 genes.
The model file names no subsystems; reactions are grouped by the subsystem or pathway that their identifiers have in BiGG, VMH, KEGG or MetaCyc, so a group may be only a fragment of its pathway.

1. ATP phosphohydrolase (protein-secreting), EC 3.6.1.15, 3.6.1.3, 3.6.1.5
   H2O + ATP -> ADP + Phosphate + H+  (cytosol)
   Genes: 1423802_._4_._peg_._1094 or 1423802_._4_._peg_._872

2. inosine:phosphate alpha-D-ribosyltransferase, EC 2.4.2.1, 2.4.2.15
   Phosphate + Inosine <-> HYXN + Ribose 1-phosphate  (cytosol)
   Genes: 1423802_._4_._peg_._777

3. IMP:diphosphate phospho-D-ribosyltransferase, EC 2.4.2.8
   PRPP + HYXN -> PPi + H+ + IMP  (cytosol)
   Genes: 1423802_._4_._peg_._1047

4. IMP:L-aspartate ligase (GDP-forming), EC 6.3.4.4
   GTP + L-Aspartate + IMP -> Phosphate + GDP + 2 H+ + Adenylosuccinate  (cytosol)
   Genes: 1423802_._4_._peg_._1096

5. N6-(1,2-dicarboxyethyl)AMP AMP-lyase (fumarate-forming), EC 4.3.2.2
   Adenylosuccinate <-> AMP + Fumarate  (cytosol)
   Genes: 1423802_._4_._peg_._1097 or 1423802_._4_._peg_._1097

6. 1-(5'-Phosphoribosyl)-5-amino-4-(N-succinocarboxamide)-imidazole AMP-lyase, EC 4.3.2.2
   SAICAR <-> H+ + Fumarate + AICAR  (cytosol)
   Genes: 1423802_._4_._peg_._1097 or 1423802_._4_._peg_._1097

7. IMP:NAD+ oxidoreductase, EC 1.1.1.205
   H2O + NAD + IMP <-> NADH + H+ + XMP  (cytosol)
   Genes: 1423802_._4_._peg_._1514

8. Inosine ribohydrolase, EC 3.2.2.1, 3.2.2.2, 3.2.2.8
   H2O + Inosine <-> D-Ribose + HYXN  (cytosol)
   Genes: 1423802_._4_._peg_._1454 or 1423802_._4_._peg_._1501

9. Adenosine ribohydrolase, EC 3.2.2.1, 3.2.2.7, 3.2.2.8
   H2O + Adenosine <-> D-Ribose + Adenine  (cytosol)
   Genes: 1423802_._4_._peg_._1454 or 1423802_._4_._peg_._1501

10. Xanthosine ribohydrolase, EC 3.2.2.1, 3.2.2.8
   H2O + Xanthosine <-> D-Ribose + XAN  (cytosol)
   Genes: 1423802_._4_._peg_._1454 or 1423802_._4_._peg_._1501

11. Guanosine ribohydrolase, EC 3.2.2.1, 3.2.2.8
   H2O + Guanosine <-> D-Ribose + Guanine  (cytosol)
   Genes: 1423802_._4_._peg_._1454 or 1423802_._4_._peg_._1501

12. guanosine:phosphate alpha-D-ribosyltransferase, EC 2.4.2.1, 2.4.2.15
   Phosphate + Guanosine <-> Guanine + Ribose 1-phosphate  (cytosol)
   Genes: 1423802_._4_._peg_._777

13. GMP:diphosphate 5-phospho-alpha-D-ribosyltransferase, EC 2.4.2.22, 2.4.2.7, 2.4.2.8
   PRPP + Guanine -> PPi + H+ + GMP  (cytosol)
   Genes: 1423802_._4_._peg_._1047

14. inosine-5'-phosphate:NADP+ oxidoreductase (aminating), EC 1.6.6.8, 1.7.1.7
   NADPH + 2 H+ + GMP -> NADP + NH3 + IMP  (cytosol)
   Genes: 1423802_._4_._peg_._1095

15. ATP:GMP phosphotransferase, EC 2.7.4.8
   ATP + H+ + GMP <-> ADP + GDP  (cytosol)
   Genes: 1423802_._4_._peg_._623 or 1423802_._4_._peg_._623

16. Deoxyguanosine:orthophosphate ribosyltransferase, EC 2.4.2.1, 2.4.2.4
   Phosphate + Deoxyguanosine <-> Guanine + deoxyribose-1-phosphate  (cytosol)
   Genes: 1423802_._4_._peg_._777

17. Deoxyadenosine:orthophosphate ribosyltransferase, EC 2.4.2.1
   Phosphate + Deoxyadenosine <-> Adenine + deoxyribose-1-phosphate  (cytosol)
   Genes: 1423802_._4_._peg_._777

18. AMP:diphosphate phospho-D-ribosyltransferase, EC 2.4.2.7, 2.4.2.8
   PRPP + Adenine -> PPi + AMP + H+  (cytosol)
   Genes: 1423802_._4_._peg_._4

19. Adenosine:phosphate alpha-D-ribosyltransferase, EC 2.4.2.1
   Phosphate + Adenosine <-> Adenine + Ribose 1-phosphate  (cytosol)
   Genes: 1423802_._4_._peg_._777

20. urate-3-ribonucleoside:phosphate D-ribosyltransferase, EC 2.4.2.16
   Phosphate + Urate-3-ribonucleoside <-> Urate + Ribose 1-phosphate  (cytosol)
   Genes: 1423802_._4_._peg_._775

21. Xanthosine:orthophosphate ribosyltransferase, EC 2.4.2.-, 2.4.2.1
   Phosphate + Xanthosine <-> XAN + Ribose 1-phosphate  (cytosol)
   Genes: 1423802_._4_._peg_._777

22. XMP:pyrophosphate phosphoribosyltransferase, EC 2.4.2.22, 2.4.2.8
   PRPP + XAN -> PPi + H+ + XMP  (cytosol)
   Genes: 1423802_._4_._peg_._1047 or 1423802_._4_._peg_._790

23. rxn01543, EC 3.5.2.-
   H2O + XAN <-> H+ + 5-Ureido-4-imidazole carboxylate  (cytosol)
   Genes: 1423802_._4_._peg_._1359

24. rxn03323, EC 3.5.3.-
   H2O + 2 H+ + 5-Ureido-4-imidazole carboxylate <-> CO2 + NH3 + 5-Amino-4-imidazole carboxylate  (cytosol)
   Genes: 1423802_._4_._peg_._1182 or 1423802_._4_._peg_._1184

25. Deoxyinosine:orthophosphate ribosyltransferase, EC 2.4.2.1, 2.4.2.4
   Phosphate + Deoxyinosine <-> HYXN + deoxyribose-1-phosphate  (cytosol)
   Genes: 1423802_._4_._peg_._777

26. guanosine-3',5'-bis(diphosphate) 3'-diphosphohydrolase, EC 3.1.7.2
   H2O + Guanosine 3',5'-bis(diphosphate) -> PPi + GDP  (cytosol)
   Genes: 1423802_._4_._peg_._498

27. ATP:AMP phosphotransferase, EC 2.7.4.3
   ATP + AMP + H+ <-> 2 ADP  (cytosol)
   Genes: 1423802_._4_._peg_._812

28. 2'-Deoxyguanosine 5'-triphosphate:oxydized-thioredoxin 2'-oxidoreductase, EC 1.17.4.2
   GTP + trdrd -> H2O + dGTP + trdox  (cytosol)
   Genes: 1423802_._4_._peg_._1022

29. 2'-Deoxyadenosine 5'-diphosphate:oxidized-thioredoxin 2'-oxidoreductase, EC 1.17.4.1
   ADP + trdrd <-> H2O + dADP + trdox  (cytosol)
   Genes: 1423802_._4_._peg_._1031 and 1423802_._4_._peg_._136 and 1423802_._4_._peg_._137

30. ATP:dAMP phosphotransferase, EC 2.7.4.11, 2.7.4.3
   ATP + H+ + dAMP <-> ADP + dADP  (cytosol)
   Genes: 1423802_._4_._peg_._812

31. rxn04457
   5-Hydroxy-2-oxo-4-ureido-2,5-dihydro-1H-imidazole-5-carboxylate -> CO2 + (R)-Allantoin  (cytosol)

32. ATP:deoxyguanosine 5'-phosphotransferase, EC 2.7.1.113
   ATP + Deoxyguanosine <-> ADP + H+ + dGMP  (cytosol)
   Genes: ((1423802_._4_._peg_._729 or 1423802_._4_._peg_._844) and (1423802_._4_._peg_._729 or 1423802_._4_._peg_._844)) or (1423802_._4_._peg_._729 or 1423802_._4_._peg_._844)

33. ATP:(d)GMP phosphotransferase, EC 2.7.4.12, 2.7.4.8
   ATP + H+ + dGMP <-> ADP + dGDP  (cytosol)
   Genes: 1423802_._4_._peg_._623 or 1423802_._4_._peg_._623

34. ATP:dGDP phosphotransferase, EC 2.7.4.6
   ATP + dGDP -> ADP + dGTP  (cytosol)

35. ADPribose ribophosphohydrolase, EC 3.6.1.-, 3.6.1.13, 3.6.1.21
   H2O + ADPribose -> AMP + 2 H+ + ribose-5-phosphate  (cytosol)
   Genes: 1423802_._4_._peg_._55

36. Ureidoglycine aminohydrolase, EC 3.5.3.-, 3.5.3.26
   H2O + Ureidoglycine <-> NH3 + Ureidoglycolate  (cytosol)
   Genes: 1423802_._4_._peg_._1182 or 1423802_._4_._peg_._1184

37. ATP:deoxyadenosine 5'-phosphotransferase, EC 2.7.1.76
   ATP + Deoxyadenosine <-> ADP + H+ + dAMP  (cytosol)
   Genes: (1423802_._4_._peg_._729 or 1423802_._4_._peg_._844) and (1423802_._4_._peg_._729 or 1423802_._4_._peg_._844)

38. ATP:GTP 3'-diphosphotransferase, EC 2.7.6.5
   ATP + GTP <-> AMP + 2 H+ + Guanosine 5'-triphosphate,3'-diphosphate  (cytosol)
   Genes: 1423802_._4_._peg_._498 or (1423802_._4_._peg_._1317 or 1423802_._4_._peg_._79)

39. 2',3'-Cyclic AMP 3'-nucleotidohydrolase, EC 3.1.4.16
   H2O + 2',3'-Cyclic AMP -> H+ + 3'-AMP  (cytosol)
   Genes: 1423802_._4_._peg_._1201 or 1423802_._4_._peg_._1450

40. 2',3'-Cyclic GMP 3'-nucleotidohydrolase, EC 3.1.4.16
   H2O + 2',3'-Cyclic GMP -> H+ + Gp  (cytosol)
   Genes: 1423802_._4_._peg_._1201 or 1423802_._4_._peg_._1450

41. ATP:adenosine 5'-phosphotransferase, EC 2.7.1.20, 2.7.1.74
   ATP + Adenosine <-> ADP + AMP + H+  (cytosol)
   Genes: 1423802_._4_._peg_._684

42. 2'-Deoxyguanosine 5'-diphosphate:oxidized-thioredoxin 2'-oxidoreductase, EC 1.17.4.1
   GDP + trdrd -> H2O + dGDP + trdox  (cytosol)
   Genes: 1423802_._4_._peg_._1031 and 1423802_._4_._peg_._136 and 1423802_._4_._peg_._137

43. ATP:carbamate phosphotransferase, EC 2.7.2.2
   ATP + CO2 + NH3 <-> ADP + 2 H+ + Carbamoylphosphate  (cytosol)
   Genes: 1423802_._4_._peg_._1183 or 1423802_._4_._peg_._986

44. 2'-Deoxyadenosine 5'-triphosphate:oxydized-thioredoxin 2'-oxidoreductase, EC 1.17.4.2
   ATP + trdrd -> H2O + dATP + trdox  (cytosol)
   Genes: 1423802_._4_._peg_._1022

45. rxn02827, EC 3.5.2.-
   Formiminoglycine <-> H2O + H+ + Imidazolone  (cytosol)
   Genes: 1423802_._4_._peg_._1359

46. dGTP triphosphohydrolase, EC 3.1.5.1
   Deoxyguanosine + Triphosphate -> H2O + dGTP  (cytosol)

Genes: 1423802_._4_._peg_._1047, 1423802_._4_._peg_._1094, 1423802_._4_._peg_._872, 1423802_._4_._peg_._777, 1423802_._4_._peg_._1097, 1423802_._4_._peg_._498, 1423802_._4_._peg_._1095, 1423802_._4_._peg_._812, 1423802_._4_._peg_._1022, 1423802_._4_._peg_._729, 1423802_._4_._peg_._844, 1423802_._4_._peg_._1454, 1423802_._4_._peg_._1501, 1423802_._4_._peg_._4, 1423802_._4_._peg_._1096, 1423802_._4_._peg_._623, 1423802_._4_._peg_._790, 1423802_._4_._peg_._55, 1423802_._4_._peg_._1182, 1423802_._4_._peg_._1184, 1423802_._4_._peg_._1359, 1423802_._4_._peg_._775, 1423802_._4_._peg_._1031, 1423802_._4_._peg_._136, 1423802_._4_._peg_._137, 1423802_._4_._peg_._1317, 1423802_._4_._peg_._79, 1423802_._4_._peg_._1201, 1423802_._4_._peg_._1450, 1423802_._4_._peg_._1514, 1423802_._4_._peg_._684, 1423802_._4_._peg_._1183, 1423802_._4_._peg_._986